Organism: Bacteroides fragilis 3_1_12
Category: Metabolite Pathway / Metabolic
Propagated by homology from SMP0000903

Description:
The degradation of galactose, also known as Leloir pathway, requires 3 main enzymes once Beta-D-galactose has been converted to galactose through an Aldose-1-epimerase. These are: galactokinase , galactose-1-phosphate uridylyltransferase and UDP-glucose 4-epimerase. Beta-D-galactose can be uptaken from the environment through a galactose proton symporter. It can also be produced by lactose degradation involving a lactose permease to uptake lactose from the environment and a beta-galactosidase to turn lactose into Beta-D-galactose. Galactose is degraded through the following process: Beta-D-galactose is introduced into the cytoplasm through a galactose proton symporter, or it can be synthesized from an alpha lactose that is introduced into the cytoplasm through a lactose permease. Alpha lactose interacts with water through a beta-galactosidase resulting in a beta-D-glucose and beta-D-galactose. Beta-D-galactose is isomerized into D-galactose. D-Galactose undergoes phosphorylation through a galactokinase, hence producing galactose 1 phosphate. On the other side of the pathway, a gluose-1-phosphate (product of the interaction of alpha-D-glucose 6-phosphate with a phosphoglucomutase resulting in a alpha-D-glucose-1-phosphate, an isomer of Glucose 1-phosphate, or an isomer of Beta-D-glucose 1-phosphate) interacts with UTP and a hydrogen ion in order to produce a uridine diphosphate glucose. This is followed by the interaction of galactose-1-phosphate with an established amount of uridine diphosphate glucose through a galactose-1-phosphate uridylyltransferase, which in turn output a glucose-1-phosphate and a uridine diphosphate galactose. The glucose -1-phosphate is transformed into a uridine diphosphate glucose through UTP--glucose-1-phosphate uridylyltransferase. The product, uridine diphosphate glucose, can undergo a reversible reaction in which it can be turned into uridine diphosphategalactose through an UDP-glucose 4-epimerase, and so the cycle can keep going as long as more lactose or galactose is imported into the cell.

Pathway: Galactose Degradation/Leloir Pathway (SMP0409039)